Transport, glyoxysome in Chlamydomonas reinhardtii
Subsystem of all_models_refined (auz107/DS_Lab), a genome-scale metabolic model of Chlamydomonas reinhardtii. It holds 32 reactions and 22 genes.

reaction | equation | compartment | EC | gene rule | PMID
2-Phosphoglycolate transport via passive diffusion, glyoxysomal | 2-Phosphoglycolate [peroxisome] ⇌ 2-Phosphoglycolate [cytosol] | several | - | - | -
3-Phospho-D-glycerate transport, glycosome to cytosol | 3-Phospho-D-glycerate [peroxisome] ⇌ 3-Phospho-D-glycerate [cytosol] | several | - | - | -
Acetyl-CoA:CoA antiporter, glyoxysomal | Acetyl-CoA [cytosol] + CoA [peroxisome] ⇌ Acetyl-CoA [peroxisome] + CoA [cytosol] | several | - | CRv4_Au5.s7.g14228.t1 | -
Asparagine/H+ symporter, glyoxysomal | L-Asparagine [cytosol] + H+ [cytosol] ⇌ L-Asparagine [peroxisome] + 2 H+ [peroxisome] | several | - | CRv4_Au5.s3.g10521.t1 | -
Amino acid transporter (asp-L), glyoxysomal | L-Aspartate [peroxisome] + H+ [peroxisome] ⇌ L-Aspartate [cytosol] + H+ [cytosol] | several | - | CRv4_Au5.s6.g12686.t1 | -
citrate transport, glyoxysome | Citrate [cytosol] ⇌ Citrate [peroxisome] | several | - | - | -
CO2 peroxisomal transport | CO2 [cytosol] ⇌ CO2 [peroxisome] | several | - | - | -
CoA transport, glyxosyome | CoA [cytosol] + H+ [cytosol] ⇌ CoA [peroxisome] + H+ [peroxisome] | several | - | - | -
fatty acyl-CoA peroxisomal transport via ABC system (16:0) | ATP [cytosol] + H2O [cytosol] + Palmitoyl-CoA (n-C16:0CoA) [cytosol] → ADP [cytosol] + H+ [cytosol] + Phosphate [cytosol] + Palmitoyl-CoA (n-C16:0CoA) [peroxisome] | several | - | CRv4_Au5.s15.g5813.t1 | -
fatty acyl-CoA peroxisomal transport via ABC system (4:0) | ATP [cytosol] + Butanoyl-CoA [peroxisome] + H2O [cytosol] → ADP [cytosol] + Butanoyl-CoA [cytosol] + H+ [cytosol] + Phosphate [cytosol] | several | - | - | -
formate transport out via proton symport, glyoxysomal | Formate [peroxisome] + H+ [peroxisome] → Formate [cytosol] + H+ [cytosol] | several | - | CRv4_Au5.s1.g1213.t1 or CRv4_Au5.s3.g11354.t1 or CRv4_Au5.s7.g14150.t1 | -
glyoxylate transport, peroxisomal | Glyoxylate [cytosol] ⇌ Glyoxylate [peroxisome] | several | - | - | -
H2O transport, peroxisomal | H2O [cytosol] ⇌ H2O [peroxisome] | several | - | CRv4_Au5.s12.g4049.t1 or CRv4_Au5.s17.g7269.t1 | -
NADH transport, glyoxysome | H+ [cytosol] + NADH [cytosol] ⇌ H+ [peroxisome] + NADH [peroxisome] | several | - | - | -
nad transport, glycosomal | NAD+ [peroxisome] ⇌ NAD+ [cytosol] | several | - | - | -
Ammonium transporter, glyoxysomal | Ammonium [cytosol] ⇌ Ammonium [peroxisome] | several | - | CRv4_Au5.s13.g4462.t1 or CRv4_Au5.s2.g9021.t1 or CRv4_Au5.s3.g10341.t1 or CRv4_Au5.s7.g14544.t1 or CRv4_Au5.s9.g15486.t1 | -
O2 transport glycosome | O2 [cytosol] ⇌ O2 [peroxisome] | several | - | - | -
phosphate peroxisomal transport via proton symport | H+ [cytosol] + Phosphate [cytosol] ⇌ H+ [peroxisome] + Phosphate [peroxisome] | several | - | CRv4_Au5.s16.g6787.t1 or CRv4_Au5.s16.g6789.t1 or CRv4_Au5.s2.g8307.t1 or CRv4_Au5.s2.g9694.t1 | -
10-Formyltetrahydrofolate glyoxysomal transport via diffusion | 10-Formyltetrahydrofolate [cytosol] ⇌ 10-Formyltetrahydrofolate [peroxisome] | several | - | - | -
Acetoacetate transport via diffusion, glyoxysome | Acetoacetate [cytosol] ⇌ Acetoacetate [peroxisome] | several | - | - | -
acetaldehyde transport via diffusion, glyoxysome | Acetaldehyde [cytosol] ⇌ Acetaldehyde [peroxisome] | several | - | - | -
Neutral amino acid transporter (ala-L), glyoxysomal | L-Alanine [cytosol] + Sodium [cytosol] ⇌ L-Alanine [peroxisome] + Sodium [peroxisome] | several | - | CRv4_Au5.s2.g9042.t1 | -
Amino acid transporter (ala-L), glyoxysomal | L-Alanine [cytosol] + H+ [cytosol] ⇌ L-Alanine [peroxisome] + H+ [peroxisome] | several | - | CRv4_Au5.s1.g1788.t1 or CRv4_Au5.s7.g14019.t1 | -
ethanol transport via diffusion, glyoxysome | Ethanol [cytosol] ⇌ Ethanol [peroxisome] | several | - | - | -
FADH2 transport, glyoxysome | FADH2 [cytosol] ⇌ FADH2 [peroxisome] | several | - | - | -
FAD transport by free diffusion, glyoxysome | FAD [cytosol] ⇌ FAD [peroxisome] | several | - | - | -
glycolate transport, glyoxysome | Glycolate [cytosol] ⇌ Glycolate [peroxisome] | several | - | - | -
Amino acid transporter (gly), glyoxysomal | Glycine [cytosol] + H+ [cytosol] ⇌ Glycine [peroxisome] + H+ [peroxisome] | several | - | CRv4_Au5.s1.g1788.t1 or CRv4_Au5.s7.g14019.t1 | -
hydrogen peroxide transport via diffusion, glyoxysome | Hydrogen peroxide [cytosol] ⇌ Hydrogen peroxide [peroxisome] | several | - | - | -
5,10-Methenyltetrahydrofolate uptake carrier, glyoxysome | 5,10-Methenyltetrahydrofolate [cytosol] ⇌ H+ [peroxisome] + 5,10-Methenyltetrahydrofolate [peroxisome] | several | - | CRv4_Au5.s1.g1126.t1 | -
NADPH transport, glyoxysome | NADPH [cytosol] ⇌ NADPH [peroxisome] | several | - | - | -
NADP transport, glyoxysome | NADP+ [cytosol] ⇌ NADP+ [peroxisome] | several | - | - | -

Genes: CRv4_Au5.s7.g14228.t1, CRv4_Au5.s3.g10521.t1, CRv4_Au5.s6.g12686.t1, CRv4_Au5.s15.g5813.t1, CRv4_Au5.s1.g1213.t1, CRv4_Au5.s3.g11354.t1, CRv4_Au5.s7.g14150.t1, CRv4_Au5.s12.g4049.t1, CRv4_Au5.s17.g7269.t1, CRv4_Au5.s13.g4462.t1, CRv4_Au5.s2.g9021.t1, CRv4_Au5.s3.g10341.t1, CRv4_Au5.s7.g14544.t1, CRv4_Au5.s9.g15486.t1, CRv4_Au5.s16.g6787.t1, CRv4_Au5.s16.g6789.t1, CRv4_Au5.s2.g8307.t1, CRv4_Au5.s2.g9694.t1, CRv4_Au5.s2.g9042.t1, CRv4_Au5.s1.g1788.t1, CRv4_Au5.s7.g14019.t1, CRv4_Au5.s1.g1126.t1